One subsystem of Path2Models BMID000000141660, a genome-scale metabolic model of Staphylococcus aureus (strain COL): 5 reactions and 8 genes.
The model assigns no subsystems; reactions are grouped by the KEGG pathway of their KEGG reaction, so a group may be only a fragment of its pathway. Arrows are two-way because the pipeline did not curate directions.

1. trans-3-Chloro-2-propene-1-ol:NAD+ oxidoreductase, EC 1.1.1.1
   H(+) + NADH(2-) + trans-3-Chloroallyl aldehyde ⇌ 3-chloroprop-2-en-1-ol + NAD(+)  (intracellular)
   Genes: SACOL0135 or SACOL0660 or SACOL2177 or SACOL2178 or SACOL2367

2. cis-3-chloro-2-propene-1-ol:NAD+ oxidoreductase, EC 1.1.1.1
   H(+) + NADH(2-) + cis-3-Chloroallyl aldehyde ⇌ cis-3-chloroprop-2-en-1-ol + NAD(+)  (intracellular)
   Genes: SACOL0135 or SACOL0660 or SACOL2177 or SACOL2178 or SACOL2367

3. Chloroacetaldehyde:NAD+ oxidoreductase, EC 1.2.1.-, 1.2.1.3
   2 H(+) + NADH(2-) + chloroacetate ⇌ chloroacetaldehyde + H2O + NAD(+)  (intracellular)
   Genes: SACOL0154 or SACOL1984 or SACOL2114

4. R05237, EC 1.2.1.3
   H2O + trans-3-Chloroallyl aldehyde ⇌ 2 H(+) + 3-chloroacrylate  (intracellular)
   Genes: SACOL0154 or SACOL1984 or SACOL2114

5. R05238, EC 1.2.1.3
   H2O + cis-3-Chloroallyl aldehyde ⇌ 2 H(+) + cis-3-Chloroacrylic acid  (intracellular)
   Genes: SACOL0154 or SACOL1984 or SACOL2114

Genes: SACOL0135, SACOL0660, SACOL2177, SACOL2178, SACOL2367, SACOL0154, SACOL1984, SACOL2114

Subsystem: Chloroalkane and chloroalkene degradation